One subsystem of AGORA2 Streptococcus pneumoniae GA43380, a genome-scale metabolic model of Streptococcus pneumoniae GA43380, version 2.01: 7 reactions and 7 genes.

reaction | equation | compartment | EC | gene rule | PMID
DCMP Deaminase | dCMP + Water + proton <=> dUMP + Ammonium | cytosol | 3.5.4.12 | SPAR78_RS06855 | -
Deoxycytidine Deaminase | Deoxycytidine + Water + proton => Deoxyuridine + Ammonium | cytosol | 3.5.4.5 | SPAR78_RS07320 | -
NAD dependent dihydoorotic acid dehydrogenase | (S)-dihydroorotate + Nicotinamide adenine dinucleotide => proton + Nicotinamide adenine dinucleotide - reduced + Orotate | cytosol | - | 760819.3.966_10.peg or 760819.3.967_11.peg | -
DUTP Diphosphatase | dUTP + Water => dUMP + proton + Diphosphate | cytosol | 3.6.1.-, 3.6.1.23, 3.6.1.9 | SPAR78_RS03710 | -
Cytidine Deaminase | Cytidine + Water + proton => Ammonium + Uridine | cytosol | 3.5.4.5 | SPAR78_RS07320 | -
Pyrimidine-Nucleoside Phosphorylase (Uracil) | hydrogenphosphate + Uridine <=> alpha-D-Ribose 1-phosphate + uracil | cytosol | 2.4.2.2, 2.4.2.3 | SPAR78_RS07310 or SPAR78_RS03965 | -
pyrimidine nucleoside phosphorylase cytosine | cytosine + alpha-D-Ribose 1-phosphate <=> Cytidine + hydrogenphosphate | cytosol | 2.4.2.2 | SPAR78_RS07310 | -

Subsystem: Pyrimidine catabolism